Path2Models BMID000000141521: Novobiocin biosynthesis
Organism: Bacillus subtilis subsp. spizizenii (strain TU-B-10)
2 reactions and 4 genes.
The model assigns no subsystems; reactions are grouped by the KEGG pathway of their KEGG reaction, so a group may be only a fragment of its pathway. Arrows are two-way because the pipeline did not curate directions.

1. L-tyrosine:2-oxoglutarate aminotransferase (MNXR32524_i), EC 2.6.1.1, 2.6.1.5, 2.6.1.57, 2.6.1.9
   2-oxoglutarate + L-tyrosine zwitterion <=> 3-(4-hydroxyphenyl)pyruvate + L-glutamate  (intracellular)
   Genes: GYO_RS27625 [GYO_1248] or aspB [GYO_2463] or hisC [GYO_2489]

2. Prephenate:NAD+ oxidoreductase(decarboxylating) (MNXR4402_i), EC 1.3.1.12, 1.3.1.43, 1.3.1.52
   prephenate + NAD(+) <=> NADH(2-) + CO(2) + 3-(4-hydroxyphenyl)pyruvate  (intracellular)
   Genes: GYO_RS33460 [GYO_2488]